A KEGG organism pathway
Organism: Nostoc sp. UHCC 0926 (Prokaryotes > Bacteria > Cyanobacteriota > Nostoc)
Derived from the reference map by orthology, which does not show that the pathway is active here.
Only part of this genome's gene assignments is listed here. (part 3 of 4)

Reaction sequence 40 (genes listed for only part of it):
(1) Pyruvate <=> (R)-2-Methylmalate. Reaction R07399.
(2) (R)-2-Methylmalate <=> 2-Methylmaleate. (R)-2-Methylmalate <=> 2-Methylmaleate + H2O (R03896, EC 4.2.1.35). Catalysed by 3-isopropylmalate/(R)-2-methylmalate dehydratase large subunit: leuC; 3-isopropylmalate/(R)-2-methylmalate dehydratase small subunit: leuD.
(3) 2-Methylmaleate <=> D-erythro-3-Methylmalate. 2-Methylmaleate + H2O <=> D-erythro-3-Methylmalate (R03898, EC 4.2.1.35). Catalysed by 3-isopropylmalate/(R)-2-methylmalate dehydratase large subunit: leuC; 3-isopropylmalate/(R)-2-methylmalate dehydratase small subunit: leuD.
(4) D-erythro-3-Methylmalate <=> 2-Oxobutanoate. 2-Oxobutanoate + CO2 + NADH + H+ <=> D-erythro-3-Methylmalate + NAD+ (R00994, EC 1.1.1.85). Catalysed by 3-isopropylmalate dehydrogenase: leuB.

Reaction sequence 41 (genes listed for only part of it):
(1) GMP <=> Guanosine. GMP + H2O <=> Guanosine + Orthophosphate (R01227, EC 3.1.3.5). Catalysed by 5'/3'-nucleotidase: surE.
(2) Guanosine <=> Guanine. Guanosine + Orthophosphate <=> Guanine + alpha-D-Ribose 1-phosphate (R02147, EC 2.4.2.1). Catalysed by purine-nucleoside/S-methyl-5'-thioadenosine phosphorylase / adenosine deaminase: pgeF.
(3) Guanine <=> Xanthine. Reaction R01676.
(4) Xanthine <=> Urate. Reaction R02103 (PQG02_36950), as in step 7 of reaction sequence 30.

Reaction sequence 42 (genes listed for only part of it):
(1) Glycine + NAD+ <=> ADP-5-ethyl-4-methylthiazole-2-carboxylate. Reaction R12026.
(2) ADP-5-ethyl-4-methylthiazole-2-carboxylate <=> 2-(2-Carboxy-4-methylthiazol-5-yl)ethyl phosphate. Reaction R10711.
(3) New starting compound: Aminoimidazole ribotide <=> 4-Amino-2-methyl-5-(phosphooxymethyl)pyrimidine. Aminoimidazole ribotide + S-Adenosyl-L-methionine <=> 4-Amino-2-methyl-5-(phosphooxymethyl)pyrimidine + 5'-Deoxyadenosine + L-Methionine + Formate + CO (R03472, EC 4.1.99.17). Catalysed by phosphomethylpyrimidine synthase: thiC (PQG02_07535).
(4) 4-Amino-2-methyl-5-(phosphooxymethyl)pyrimidine <=> 4-Amino-5-hydroxymethyl-2-methylpyrimidine diphosphate. ATP + 4-Amino-2-methyl-5-(phosphooxymethyl)pyrimidine <=> ADP + 4-Amino-5-hydroxymethyl-2-methylpyrimidine diphosphate (R04509, EC 2.7.4.7). Catalysed by hydroxymethylpyrimidine/phosphomethylpyrimidine kinase: thiD (PQG02_14585).
(5) 4-Amino-5-hydroxymethyl-2-methylpyrimidine diphosphate + 2-(2-Carboxy-4-methylthiazol-5-yl)ethyl phosphate <=> Thiamin monophosphate. Reaction R10712.
(6) Thiamin monophosphate <=> Thiamin diphosphate. ATP + Thiamin monophosphate <=> ADP + Thiamin diphosphate (R00617, EC 2.7.4.16). Catalysed by thiamine-monophosphate kinase: thiL (PQG02_09205).

Reaction sequence 43 (genes listed for only part of it):
(1) Chorismate <=> Prephenate (R01715, EC 5.4.99.5). Catalysed by chorismate mutase: aroH (PQG02_01250).
(2) Prephenate <=> Phenylpyruvate. Prephenate <=> Phenylpyruvate + H2O + CO2 (R01373, EC 4.2.1.51). Catalysed by prephenate dehydratase: pheA (PQG02_23030).
(3) Phenylpyruvate <=> L-Phenylalanine. Reaction R00694.

Reaction sequence 44 (genes listed for only part of it):
(1) L-Arginine <=> Agmatine. L-Arginine <=> Agmatine + CO2 (R00566, EC 4.1.1.19). Catalysed by arginine decarboxylase: speA (PQG02_12350).
(2) Agmatine <=> Putrescine. Agmatine + H2O <=> Putrescine + Urea (R01157, EC 3.5.3.11). Catalysed by agmatinase: speB (PQG02_04835).
(3) New starting compound: S-Adenosyl-L-methionine <=> S-Adenosylmethioninamine. Reaction R00178.
(4) S-Adenosylmethioninamine + Putrescine <=> Spermidine. Reaction R01920.

Further reactions:
  Acetyl-CoA <=> Malonyl-CoA. ATP + Acetyl-CoA + HCO3- <=> ADP + Orthophosphate + Malonyl-CoA (R00742, EC 6.4.1.2). Catalysed by acetyl-CoA carboxylase, biotin carboxylase subunit: accC (PQG02_03810); acetyl-CoA carboxylase carboxyl transferase subunit beta: accD (PQG02_30345); acetyl-CoA carboxylase biotin carboxyl carrier protein: accB (PQG02_09225).
  3-Oxopropanoate <=> 3-Hydroxypropanoate. 3-Hydroxypropanoate + NADP+ <=> 3-Oxopropanoate + NADPH + H+ (R09289, EC 1.1.1.-). Catalysed by 3-hydroxy acid dehydrogenase / malonic semialdehyde reductase: PQG02_24450.
  trans,trans-Farnesyl diphosphate <=> Presqualene diphosphate. 2 trans,trans-Farnesyl diphosphate <=> Diphosphate + Presqualene diphosphate (R00702, EC 2.5.1.21). Catalysed by farnesyl-diphosphate farnesyltransferase: PQG02_15345.
  Presqualene diphosphate <=> Squalene. Presqualene diphosphate + NADPH + H+ <=> Diphosphate + Squalene + NADP+ (R02872, EC 2.5.1.21). Catalysed by farnesyl-diphosphate farnesyltransferase: PQG02_15345.
  Malonyl-CoA + Acyl-carrier protein <=> Malonyl-[acyl-carrier protein]. Malonyl-CoA + Acyl-carrier protein <=> CoA + Malonyl-[acyl-carrier protein] (R01626, EC 2.3.1.39). Catalysed by [acyl-carrier-protein] S-malonyltransferase: fabD (PQG02_01760).
  Phosphoenolpyruvate <=> Oxaloacetate. Orthophosphate + Oxaloacetate <=> H2O + Phosphoenolpyruvate + CO2 (R00345, EC 4.1.1.31). Catalysed by phosphoenolpyruvate carboxylase: ppc (PQG02_06600).
  Succinate <=> Succinyl-CoA. ATP + Succinate + CoA <=> ADP + Orthophosphate + Succinyl-CoA (R00405, EC 6.2.1.5). Catalysed by succinyl-CoA synthetase alpha subunit: PQG02_12945.
  2-Oxoglutarate + Acetyl-CoA <=> (R)-2-Hydroxybutane-1,2,4-tricarboxylate. Acetyl-CoA + H2O + 2-Oxoglutarate <=> (R)-2-Hydroxybutane-1,2,4-tricarboxylate + CoA (R00271, EC 2.3.3.14). Catalysed by homocitrate synthase NifV: nifV (PQG02_09290), nifV (PQG02_36470).
  5'-Methylthioadenosine <=> S-Methyl-5-thio-D-ribose 1-phosphate. 5'-Methylthioadenosine + Orthophosphate <=> Adenine + S-Methyl-5-thio-D-ribose 1-phosphate (R01402, EC 2.4.2.28). Catalysed by purine-nucleoside/S-methyl-5'-thioadenosine phosphorylase / adenosine deaminase: pgeF.
  S-Methyl-5-thio-D-ribose 1-phosphate <=> S-Methyl-5-thio-D-ribulose 1-phosphate (R04420, EC 5.3.1.23). Catalysed by methylthioribose-1-phosphate isomerase: mtnA (PQG02_19755).
  Uroporphyrinogen III <=> Precorrin 2. 2 S-Adenosyl-L-methionine + Uroporphyrinogen III <=> 2 S-Adenosyl-L-homocysteine + Precorrin 2 (R03194, EC 2.1.1.107). Catalysed by uroporphyrin-III C-methyltransferase: cobA (PQG02_26680); uroporphyrinogen III methyltransferase / synthase: cobA.
  Cobalt-factor III <=> Cobalt-precorrin 4. S-Adenosyl-L-methionine + Cobalt-factor III + Reduced acceptor <=> S-Adenosyl-L-homocysteine + Cobalt-precorrin 4 + Acceptor (R11580, EC 2.1.1.272). Catalysed by cobalt-precorrin 5A hydrolase / cobalt-factor III methyltransferase / precorrin-3B C17-methyltransferase: cobJ (PQG02_26725).
  Cobalt-precorrin 4 <=> Cobalt-precorrin 5A. Cobalt-precorrin 4 + S-Adenosyl-L-methionine <=> Cobalt-precorrin 5A + S-Adenosyl-L-homocysteine (R05810, EC 2.1.1.271). Catalysed by precorrin-4/cobalt-precorrin-4 C11-methyltransferase: cobM (PQG02_22695).
  Cobalt-precorrin 5A <=> Cobalt-precorrin 5B. Cobalt-precorrin 5A + H2O <=> Cobalt-precorrin 5B + Acetaldehyde (R07772, EC 3.7.1.12). Catalysed by cobalt-precorrin 5A hydrolase / cobalt-factor III methyltransferase / precorrin-3B C17-methyltransferase: cobJ.
  Cobalt-precorrin 5B <=> Cobalt-precorrin 6. Cobalt-precorrin 5B + S-Adenosyl-L-methionine <=> Cobalt-precorrin 6 + S-Adenosyl-L-homocysteine (R07773, EC 2.1.1.195). Catalysed by cobalt-precorrin-5B (C1)-methyltransferase: cbiD (PQG02_04495).
  Cobalt-dihydro-precorrin 6 <=> Cobalt-precorrin 7. Cobalt-dihydro-precorrin 6 + S-Adenosyl-L-methionine <=> Cobalt-precorrin 7 + S-Adenosyl-L-homocysteine + CO2 (R07774, EC 2.1.1.196). Catalysed by precorrin-6B C5,15-methyltransferase / cobalt-precorrin-6B C5,C15-methyltransferase: cbiE (PQG02_20580).
  Cobalt-precorrin 7 <=> Cobalt-precorrin 8. Cobalt-precorrin 7 + S-Adenosyl-L-methionine <=> Cobalt-precorrin 8 + S-Adenosyl-L-homocysteine (R07775, EC 2.1.1.289). Catalysed by precorrin-6B C5,15-methyltransferase / cobalt-precorrin-6B C5,C15-methyltransferase: cbiE.
  Cobalt-precorrin 8 <=> Cobyrinate (R05814, EC 5.4.99.60). Catalysed by precorrin-8X/cobalt-precorrin-8 methylmutase: PQG02_16560, PQG02_27475.
  15-cis-Phytoene <=> 15,9'-dicis-Phytofluene. 15-cis-Phytoene + Plastoquinone <=> 15,9'-dicis-Phytofluene + Plastoquinol (R09653, EC 1.3.5.5). Catalysed by 15-cis-phytoene desaturase: pds (PQG02_30090).
  15,9'-dicis-Phytofluene <=> 9,15,9'-tricis-zeta-Carotene. 15,9'-dicis-Phytofluene + Plastoquinone <=> 9,15,9'-tricis-zeta-Carotene + Plastoquinol (R09654, EC 1.3.5.5). Catalysed by 15-cis-phytoene desaturase: pds.
  9,9'-dicis-zeta-Carotene <=> 7,9,9'-tricis-Neurosporene. 9,9'-dicis-zeta-Carotene + Quinone <=> 7,9,9'-tricis-Neurosporene + Hydroquinone (R09656, EC 1.3.5.6). Catalysed by zeta-carotene desaturase: zds (PQG02_08915).
  7,9,9'-tricis-Neurosporene <=> 7,9,7',9'-tetracis-Lycopene. 7,9,9'-tricis-Neurosporene + Quinone <=> 7,9,7',9'-tetracis-Lycopene + Hydroquinone (R09658, EC 1.3.5.6). Catalysed by zeta-carotene desaturase: zds.
  7,9,7',9'-tetracis-Lycopene <=> Lycopene (R07512, EC 5.2.1.13). Catalysed by prolycopene isomerase: crtH (PQG02_30410).
  all-trans-Phytofluene <=> all-trans-zeta-Carotene. all-trans-Phytofluene + Acceptor <=> all-trans-zeta-Carotene + Reduced acceptor (R04787, EC 1.3.5.5). Catalysed by 15-cis-phytoene desaturase: pds.
  all-trans-zeta-Carotene <=> all-trans-Neurosporene. all-trans-zeta-Carotene + Reduced acceptor + Oxygen <=> all-trans-Neurosporene + 2 H2O + Acceptor (R04798, EC 1.3.5.6). Catalysed by zeta-carotene desaturase: zds.
  all-trans-Neurosporene <=> Lycopene. all-trans-Neurosporene + Reduced acceptor + Oxygen <=> Lycopene + Acceptor + 2 H2O (R04800, EC 1.3.5.6). Catalysed by zeta-carotene desaturase: zds.
  (S)-2-Hydroxyglutarate <=> 2-Oxoglutarate. (S)-2-Hydroxyglutarate + Quinone <=> 2-Oxoglutarate + Hydroquinone (R12217, EC 1.1.5.13). Catalysed by (S)-2-hydroxyglutarate dehydrogenase: lhgO (PQG02_28470).
  Precorrin 3B <=> Precorrin 4. S-Adenosyl-L-methionine + Precorrin 3B <=> S-Adenosyl-L-homocysteine + Precorrin 4 (R05180, EC 2.1.1.131). Catalysed by cobalt-precorrin 5A hydrolase / cobalt-factor III methyltransferase / precorrin-3B C17-methyltransferase: cobJ.
  Precorrin 4 <=> Precorrin 5. S-Adenosyl-L-methionine + Precorrin 4 <=> S-Adenosyl-L-homocysteine + Precorrin 5 (R05181, EC 2.1.1.133). Catalysed by precorrin-4/cobalt-precorrin-4 C11-methyltransferase: cobM.
  Precorrin 6Y <=> Precorrin 8X. 2 S-Adenosyl-L-methionine + Precorrin 6Y <=> 2 S-Adenosyl-L-homocysteine + Precorrin 8X + CO2 (R05149, EC 2.1.1.132). Catalysed by precorrin-6B C5,15-methyltransferase / cobalt-precorrin-6B C5,C15-methyltransferase: cbiE.
  Precorrin 8X <=> Hydrogenobyrinate (R05177, EC 5.4.99.61). Catalysed by precorrin-8X/cobalt-precorrin-8 methylmutase: PQG02_16560, PQG02_27475.
  Hydrogenobyrinate a,c diamide <=> Cob(II)yrinate a,c diamide. Hydrogenobyrinate a,c diamide + Cobalt ion + ATP + H2O <=> Cob(II)yrinate a,c diamide + Orthophosphate + ADP + H+ (R05227, EC 6.6.1.2). Catalysed by cobaltochelatase CobN: cobN (PQG02_13245).
  L-Serine <=> Hydroxypyruvate. L-Serine + Glyoxylate <=> Hydroxypyruvate + Glycine (R00588, EC 2.6.1.45). Catalysed by alanine-glyoxylate transaminase / serine-glyoxylate transaminase / serine-pyruvate transaminase: PQG02_07615.
  UDP-N-acetyl-alpha-D-glucosamine <=> UDP-3-O-(3-hydroxytetradecanoyl)-N-acetylglucosamine. (3R)-3-Hydroxytetradecanoyl-[acyl-carrier protein] + UDP-N-acetyl-alpha-D-glucosamine <=> Acyl-carrier protein + UDP-3-O-(3-hydroxytetradecanoyl)-N-acetylglucosamine (R04567, EC 2.3.1.129). Catalysed by UDP-N-acetylglucosamine acyltransferase: lpxA (PQG02_17640).
  UDP-3-O-(3-hydroxytetradecanoyl)-N-acetylglucosamine <=> UDP-3-O-(3-hydroxytetradecanoyl)-D-glucosamine. UDP-3-O-(3-hydroxytetradecanoyl)-N-acetylglucosamine + H2O <=> UDP-3-O-(3-hydroxytetradecanoyl)-D-glucosamine + Acetate (R04587, EC 3.5.1.108). Catalysed by UDP-3-O-[3-hydroxymyristoyl] N-acetylglucosamine deacetylase: lpxC (PQG02_17630).
  UDP-3-O-(3-hydroxytetradecanoyl)-D-glucosamine <=> UDP-2,3-bis(3-hydroxytetradecanoyl)glucosamine. UDP-3-O-(3-hydroxytetradecanoyl)-D-glucosamine + (3R)-3-Hydroxytetradecanoyl-[acyl-carrier protein] <=> UDP-2,3-bis(3-hydroxytetradecanoyl)glucosamine + Acyl-carrier protein (R04550, EC 2.3.1.191). Catalysed by UDP-3-O-[3-hydroxymyristoyl] glucosamine N-acyltransferase: lpxD (PQG02_10650).
  UDP-2,3-bis(3-hydroxytetradecanoyl)glucosamine + Lipid X <=> Lipid A disaccharide. UDP-2,3-bis(3-hydroxytetradecanoyl)glucosamine + Lipid X <=> UDP + Lipid A disaccharide (R04606, EC 2.4.1.182). Catalysed by lipid-A-disaccharide synthase: lpxB (PQG02_17645).
  2-Phosphoglycolate <=> Glycolate. 2-Phosphoglycolate + H2O <=> Glycolate + Orthophosphate (R01334, EC 3.1.3.18). Catalysed by phosphoglycolate phosphatase: PQG02_21485.
  Glycolate + Oxygen <=> Glyoxylate + Hydrogen peroxide (R00475, EC 1.1.3.15). Catalysed by glycolate dehydrogenase FAD-linked subunit: glcD (PQG02_03645).
  Glyoxylate + L-Glutamate <=> 2-Oxoglutarate + Glycine. Glycine + 2-Oxoglutarate <=> Glyoxylate + L-Glutamate (R00372, EC 2.6.1.44). Catalysed by alanine-glyoxylate transaminase / serine-glyoxylate transaminase / serine-pyruvate transaminase: PQG02_07615.
  Glyoxylate <=> Glycine. L-Alanine + Glyoxylate <=> Pyruvate + Glycine (R00369, EC 2.6.1.44). Catalysed by alanine-glyoxylate transaminase / serine-glyoxylate transaminase / serine-pyruvate transaminase: PQG02_07615.
  D-Glycerate <=> 3-Phospho-D-glycerate. ATP + D-Glycerate <=> ADP + 3-Phospho-D-glycerate (R01514, EC 2.7.1.31). Catalysed by D-glycerate 3-kinase: PQG02_20770.
  GTP <=> 2,5-Diamino-6-(5-phospho-D-ribosylamino)pyrimidin-4(3H)-one. GTP + 4 H2O <=> Formate + 2,5-Diamino-6-(5-phospho-D-ribosylamino)pyrimidin-4(3H)-one + 2 Orthophosphate (R00425, EC 3.5.4.25). Catalysed by 3,4-dihydroxy 2-butanone 4-phosphate synthase / GTP cyclohydrolase II: ribBA (PQG02_01975), ribA (PQG02_28240).
  2,5-Diamino-6-(5-phospho-D-ribosylamino)pyrimidin-4(3H)-one <=> 5-Amino-6-(5'-phosphoribosylamino)uracil. 2,5-Diamino-6-(5-phospho-D-ribosylamino)pyrimidin-4(3H)-one + H2O <=> 5-Amino-6-(5'-phosphoribosylamino)uracil + Ammonia (R03459, EC 3.5.4.26). Catalysed by diaminohydroxyphosphoribosylaminopyrimidine deaminase / 5-amino-6-(5-phosphoribosylamino)uracil reductase: ribD (PQG02_11405).
  5-Amino-6-(5'-phosphoribosylamino)uracil <=> 5-Amino-6-(5'-phospho-D-ribitylamino)uracil. 5-Amino-6-(5'-phospho-D-ribitylamino)uracil + NADP+ <=> 5-Amino-6-(5'-phosphoribosylamino)uracil + NADPH + H+ (R03458, EC 1.1.1.193). Catalysed by diaminohydroxyphosphoribosylaminopyrimidine deaminase / 5-amino-6-(5-phosphoribosylamino)uracil reductase: ribD.
  D-Ribulose 5-phosphate <=> L-3,4-Dihydroxybutan-2-one 4-phosphate. D-Ribulose 5-phosphate <=> L-3,4-Dihydroxybutan-2-one 4-phosphate + Formate (R07281, EC 4.1.99.12). Catalysed by 3,4-dihydroxy 2-butanone 4-phosphate synthase / GTP cyclohydrolase II: ribBA, ribA.
  5-Amino-6-(1-D-ribitylamino)uracil + L-3,4-Dihydroxybutan-2-one 4-phosphate <=> 6,7-Dimethyl-8-(D-ribityl)lumazine. 5-Amino-6-(1-D-ribitylamino)uracil + L-3,4-Dihydroxybutan-2-one 4-phosphate <=> 6,7-Dimethyl-8-(D-ribityl)lumazine + 2 H2O + Orthophosphate (R04457, EC 2.5.1.78). Catalysed by 6,7-dimethyl-8-ribityllumazine synthase: ribH (PQG02_18515).
  4-Hydroxy-3-polyprenylbenzoate <=> 2-Polyprenylphenol. 2-Polyprenylphenol + CO2 <=> 4-Hydroxy-3-polyprenylbenzoate (R04985, EC 4.1.1.98). Catalysed by 4-hydroxy-3-polyprenylbenzoate decarboxylase: PQG02_10075.
  L-Homoserine <=> O-Succinyl-L-homoserine. Succinyl-CoA + L-Homoserine <=> CoA + O-Succinyl-L-homoserine (R01777, EC 2.3.1.46). Catalysed by homoserine O-acetyltransferase/O-succinyltransferase: metX (PQG02_19045).
  L-Homocysteine <=> L-Methionine. 5-Methyltetrahydrofolate + L-Homocysteine <=> Tetrahydrofolate + L-Methionine (R00946, EC 2.1.1.13). Catalysed by 5-methyltetrahydrofolate--homocysteine methyltransferase: metH (PQG02_01955).
  L-Homocysteine <=> L-Methionine. 5-Methyltetrahydropteroyltri-L-glutamate + L-Homocysteine <=> Tetrahydropteroyltri-L-glutamate + L-Methionine (R04405, EC 2.1.1.14). Catalysed by 5-methyltetrahydropteroyltriglutamate--homocysteine methyltransferase: metE (PQG02_17470).
  (Z)-But-2-ene-1,2,3-tricarboxylate <=> (2S,3R)-3-Hydroxybutane-1,2,3-tricarboxylate. (2S,3R)-3-Hydroxybutane-1,2,3-tricarboxylate <=> (Z)-But-2-ene-1,2,3-tricarboxylate + H2O (R04425, EC 4.2.1.99). Catalysed by aconitate hydratase 2 / 2-methylisocitrate dehydratase: acnB.
  N-Acetyl-L-glutamate <=> N-Acetyl-L-glutamate 5-phosphate. ATP + N-Acetyl-L-glutamate <=> ADP + N-Acetyl-L-glutamate 5-phosphate (R02649, EC 2.7.2.8). Catalysed by acetylglutamate kinase: argB (PQG02_12295).
  N-Acetyl-L-glutamate 5-phosphate <=> N-Acetyl-L-glutamate 5-semialdehyde. N-Acetyl-L-glutamate 5-semialdehyde + Orthophosphate + NADP+ <=> N-Acetyl-L-glutamate 5-phosphate + NADPH + H+ (R03443, EC 1.2.1.38). Catalysed by N-acetyl-gamma-glutamyl-phosphate reductase: argC (PQG02_00975), argC (PQG02_01980).
  Anthraniloyl-CoA <=> 2-Methylquinolin-4-ol. Anthraniloyl-CoA + 2 Malonyl-CoA <=> 2-Methylquinolin-4-ol + 3 CO2 + 3 CoA (R12049, EC 2.3.1.-). Catalysed by acyl carrier protein: acpP (PQG02_10665).
  Indoleglycerol phosphate <=> Indole. Indoleglycerol phosphate <=> Indole + D-Glyceraldehyde 3-phosphate (R02340, EC 4.2.1.20). Catalysed by tryptophan synthase alpha chain: trpA.
  3-Methyl-2-oxobutanoic acid <=> 2-Dehydropantoate. 5,10-Methylenetetrahydrofolate + 3-Methyl-2-oxobutanoic acid + H2O <=> Tetrahydrofolate + 2-Dehydropantoate (R01226, EC 2.1.2.11). Catalysed by 3-methyl-2-oxobutanoate hydroxymethyltransferase: panB (PQG02_08290).
  Pantetheine 4'-phosphate <=> Dephospho-CoA. ATP + Pantetheine 4'-phosphate <=> Diphosphate + Dephospho-CoA (R03035, EC 2.7.7.3). Catalysed by pantetheine-phosphate adenylyltransferase: coaD (PQG02_22705).
  Nitrogen <=> Ammonia. 16 ATP + Nitrogen + 8 Reduced ferredoxin + 8 H+ + 16 H2O <=> 16 Orthophosphate + 16 ADP + 8 Oxidized ferredoxin + 2 Ammonia + Hydrogen (R05185, EC 1.18.6.1). Catalysed by nitrogenase iron protein NifH: nifH (PQG02_09405), nifH (PQG02_24705), nifH (PQG02_34070), nifH (PQG02_36485).
  Acetate <=> Acetyl-CoA. ATP + Acetate + CoA <=> AMP + Diphosphate + Acetyl-CoA (R00235, EC 6.2.1.1). Catalysed by acetyl-CoA synthetase: acs (PQG02_12420).
  10-Formyltetrahydrofolate <=> 5,10-Methenyltetrahydrofolate. 5,10-Methenyltetrahydrofolate + H2O <=> 10-Formyltetrahydrofolate + H+ (R01655, EC 3.5.4.9). Catalysed by methylenetetrahydrofolate dehydrogenase (NADP+) / methenyltetrahydrofolate cyclohydrolase: folD (PQG02_23710).
  5,10-Methenyltetrahydrofolate <=> 5,10-Methylenetetrahydrofolate. 5,10-Methylenetetrahydrofolate + NADP+ <=> 5,10-Methenyltetrahydrofolate + NADPH (R01220, EC 1.5.1.5). Catalysed by methylenetetrahydrofolate dehydrogenase (NADP+) / methenyltetrahydrofolate cyclohydrolase: folD.
  Phosphoenolpyruvate <=> 3-Phosphonopyruvate (R00661, EC 5.4.2.9). Catalysed by phosphoenolpyruvate phosphomutase: aepX (PQG02_25440).
  3-Phosphonopyruvate <=> Phosphonoacetaldehyde. 3-Phosphonopyruvate <=> Phosphonoacetaldehyde + CO2 (R04053, EC 4.1.1.82). Catalysed by phosphonopyruvate decarboxylase: aepY (PQG02_25445).
  Thiamin monophosphate <=> Thiamine. Thiamin monophosphate + H2O <=> Thiamine + Orthophosphate (R02135, EC 3.1.3.100). Catalysed by ribosome biogenesis GTPase / thiamine phosphate phosphatase: rsgA (PQG02_01620).
  Orotate + 5-Phospho-alpha-D-ribose 1-diphosphate <=> Orotidine 5'-phosphate. Orotidine 5'-phosphate + Diphosphate <=> Orotate + 5-Phospho-alpha-D-ribose 1-diphosphate (R01870, EC 2.4.2.10). Catalysed by orotate phosphoribosyltransferase: pyrE (PQG02_14665).
  Orotidine 5'-phosphate <=> UMP. Orotidine 5'-phosphate <=> UMP + CO2 (R00965, EC 4.1.1.23). Catalysed by orotidine-5'-phosphate decarboxylase: pyrF (PQG02_23135).
  5-Amino-6-(1-D-ribitylamino)uracil <=> 5-Amino-5-(4-hydroxybenzyl)-6-(D-ribitylimino)-5,6-dihydrouracil. 5-Amino-6-(1-D-ribitylamino)uracil + L-Tyrosine + S-Adenosyl-L-methionine <=> 5-Amino-5-(4-hydroxybenzyl)-6-(D-ribitylimino)-5,6-dihydrouracil + Iminoglycine + L-Methionine + 5'-Deoxyadenosine (R12161, EC 2.5.1.147). Catalysed by 5-amino-6-(D-ribitylamino)uracil---L-tyrosine 4-hydroxyphenyl transferase: cofH (PQG02_12180).
  L-Threonine <=> 2-Oxobutanoate. L-Threonine <=> 2-Oxobutanoate + Ammonia (R00996, EC 4.3.1.19). Catalysed by threonine dehydratase: ilvA (PQG02_06120).
  dTMP <=> dTDP. ATP + dTMP <=> ADP + dTDP (R02094, EC 2.7.4.9). Catalysed by dTMP kinase: tmk (PQG02_19000).
  dTDP <=> dTTP. ATP + dTDP <=> ADP + dTTP (R02093, EC 2.7.4.6). Catalysed by nucleoside-diphosphate kinase: ndk.
  (2R)-O-Phospho-3-sulfolactate <=> (2R)-3-Sulfolactate. (2R)-O-Phospho-3-sulfolactate + H2O <=> (2R)-3-Sulfolactate + Orthophosphate (R05789, EC 3.1.3.71). Catalysed by 2-phosphosulfolactate phosphatase: PQG02_14985.
  L-Aspartate 4-semialdehyde <=> L-2,4-Diaminobutanoate. L-Glutamate + L-Aspartate 4-semialdehyde <=> 2-Oxoglutarate + L-2,4-Diaminobutanoate (R06977, EC 2.6.1.76). Catalysed by diaminobutyrate-2-oxoglutarate transaminase: ectB (PQG02_34545).
  Dephospho-CoA <=> CoA. ATP + Dephospho-CoA <=> ADP + CoA (R00130, EC 2.7.1.24). Catalysed by dephospho-CoA kinase: coaE (PQG02_26645).
  GTP <=> (8S)-3',8-Cyclo-7,8-dihydroguanosine 5'-triphosphate. GTP + S-Adenosyl-L-methionine + Reduced acceptor <=> (8S)-3',8-Cyclo-7,8-dihydroguanosine 5'-triphosphate + 5'-Deoxyadenosine + L-Methionine + Acceptor (R09394, EC 4.1.99.22). Catalysed by GTP 3',8-cyclase: moaA (PQG02_27820).
  (8S)-3',8-Cyclo-7,8-dihydroguanosine 5'-triphosphate <=> Precursor Z. (8S)-3',8-Cyclo-7,8-dihydroguanosine 5'-triphosphate + H2O <=> Precursor Z + Diphosphate (R11372, EC 4.6.1.17). Catalysed by cyclic pyranopterin monophosphate synthase: moaC (PQG02_05710).
  L-Serine <=> Pyruvate. L-Serine <=> Pyruvate + Ammonia (R00220, EC 4.3.1.19). Catalysed by threonine dehydratase: ilvA.
  8-Amino-7-(carboxyamino)nonanoate <=> Dethiobiotin. 8-Amino-7-(carboxyamino)nonanoate + ATP <=> Dethiobiotin + ADP + Orthophosphate (R12934, EC 6.3.3.3). Catalysed by dethiobiotin synthetase: bioD.
  D-Glucose 1-phosphate <=> CDP-glucose. CTP + D-Glucose 1-phosphate <=> Diphosphate + CDP-glucose (R00956, EC 2.7.7.33). Catalysed by glucose-1-phosphate cytidylyltransferase: rfbF (PQG02_19235), rfbF (PQG02_28475).
  CDP-4-dehydro-6-deoxy-D-glucose <=> CDP-4-dehydro-3,6-dideoxy-D-glucose. CDP-4-dehydro-3,6-dideoxy-D-glucose + NAD+ + H2O <=> CDP-4-dehydro-6-deoxy-D-glucose + NADH + H+ (R03391, EC 1.17.1.1). Catalysed by CDP-4-dehydro-6-deoxyglucose reductase, E1: rfbH (PQG02_19225).
  CDP-4-dehydro-6-deoxy-D-glucose <=> CDP-4-dehydro-3,6-dideoxy-D-glucose. CDP-4-dehydro-3,6-dideoxy-D-glucose + NADP+ + H2O <=> CDP-4-dehydro-6-deoxy-D-glucose + NADPH + H+ (R03392, EC 1.17.1.1). Catalysed by CDP-4-dehydro-6-deoxyglucose reductase, E1: rfbH.
  L-Histidine <=> Hercynine. L-Histidine + 3 S-Adenosyl-L-methionine + H+ <=> Hercynine + 3 S-Adenosyl-L-homocysteine (R01169, EC 2.1.1.44). Catalysed by L-histidine Nalpha-methyltransferase: egtD (PQG02_00960).
  GDP-mannose <=> GDP-4-dehydro-6-deoxy-D-mannose. GDP-mannose <=> GDP-4-dehydro-6-deoxy-D-mannose + H2O (R00888, EC 4.2.1.47). Catalysed by GDPmannose 4,6-dehydratase: PQG02_14955.
  (S)-1-Pyrroline-5-carboxylate <=> L-Proline. L-Proline + NAD+ <=> (S)-1-Pyrroline-5-carboxylate + NADH + H+ (R01248, EC 1.5.1.2). Catalysed by pyrroline-5-carboxylate reductase: proC.
  4-Amino-5-hydroxymethyl-2-methylpyrimidine <=> 4-Amino-2-methyl-5-(phosphooxymethyl)pyrimidine. ATP + 4-Amino-5-hydroxymethyl-2-methylpyrimidine <=> ADP + 4-Amino-2-methyl-5-(phosphooxymethyl)pyrimidine (R03471, EC 2.7.1.49). Catalysed by hydroxymethylpyrimidine/phosphomethylpyrimidine kinase: thiD.
  3-Phospho-D-glycerate <=> 3-Phosphonooxypyruvate. 3-Phospho-D-glycerate + NAD+ <=> 3-Phosphonooxypyruvate + NADH + H+ (R01513, EC 1.1.1.95). Catalysed by D-3-phosphoglycerate dehydrogenase / 2-oxoglutarate reductase: serA (PQG02_12805).
  Prephenate <=> 3-(4-Hydroxyphenyl)pyruvate. Prephenate + NAD+ <=> 3-(4-Hydroxyphenyl)pyruvate + CO2 + NADH + H+ (R01728, EC 1.3.1.12). Catalysed by prephenate dehydrogenase: tyrA (PQG02_20650).
  L-Arogenate <=> L-Phenylalanine. L-Arogenate <=> L-Phenylalanine + H2O + CO2 (R00691, EC 4.2.1.51). Catalysed by prephenate dehydratase: pheA.
  gamma-L-Glutamyl-L-cysteine <=> Glutathione. ATP + gamma-L-Glutamyl-L-cysteine + Glycine <=> ADP + Orthophosphate + Glutathione (R00497, EC 6.3.2.3). Catalysed by glutathione synthase: gshB (PQG02_08715).
  Starch <=> D-Glucose 1-phosphate. Starch + Orthophosphate <=> Amylose + D-Glucose 1-phosphate (R02111, EC 2.4.1.1). Catalysed by glycogen phosphorylase: glgP (PQG02_04690); 4-alpha-glucanotransferase: malQ (PQG02_02860).
  UDP-N-acetyl-alpha-D-glucosamine <=> UDP-N-acetyl-D-mannosamine (R00420, EC 5.1.3.14). Catalysed by UDP-N-acetylglucosamine 2-epimerase (non-hydrolysing): wecB (PQG02_13930).
  Ubiquinone + NADH + H+ => Ubiquinol + NAD+. Ubiquinone + NADH + H+ + 4 H+ <=> Ubiquinol + NAD+ + 4 H+ (R11945, EC 7.1.1.2). Catalysed by NAD(P)H-quinone oxidoreductase subunit 1: nuoH (PQG02_22165); NAD(P)H-quinone oxidoreductase subunit 3: ndhC (PQG02_16340); NAD(P)H-quinone oxidoreductase subunit 4L: nuoK (PQG02_22180); NAD(P)H-quinone oxidoreductase subunit 5: PQG02_07490, PQG02_12060; NAD(P)H-quinone oxidoreductase subunit J: PQG02_16330; NAD(P)H-quinone oxidoreductase subunit K: ndhK (PQG02_16335); NAD(P)H-quinone oxidoreductase subunit L: ndhL (PQG02_26275).
  Plastoquinone + H2O => Plastoquinol + Oxygen. 2 H2O + 2 Plastoquinone + 4 hn <=> Oxygen + 2 Plastoquinol (R09503, EC 1.10.3.9). Catalysed by photosystem II P680 reaction center D1 protein: psbA (PQG02_06620), psbA (PQG02_12930), psbA (PQG02_24415), psbA (PQG02_28680); photosystem II P680 reaction center D2 protein: psbD (PQG02_11590), psbD (PQG02_15045).
  Reduced plastocyanin + Oxidized ferredoxin => Oxidized plastocyanin + Reduced ferredoxin. Reduced plastocyanin + Oxidized ferredoxin + hn <=> Oxidized plastocyanin + Reduced ferredoxin (R09542, EC 1.97.1.12). Catalysed by photosystem I P700 chlorophyll a apoprotein A1: psaA (PQG02_23415); photosystem I P700 chlorophyll a apoprotein A2: psaB (PQG02_23410); photosystem I iron-sulfur center: psaC (PQG02_12655).
  2-Oxoadipate <=> Glutaryl-CoA. 2-Oxoadipate + CoA + NAD+ <=> Glutaryl-CoA + CO2 + NADH + H+ (R01933, EC 1.2.1.-). Catalysed by dihydrolipoyl dehydrogenase: lpdA.
  3-Oxostearoyl-[acp] <=> (3R)-3-Hydroxyoctadecanoyl-[acyl-carrier protein]. 3-Oxostearoyl-[acp] + NADPH + H+ <=> (3R)-3-Hydroxyoctadecanoyl-[acyl-carrier protein] + NADP+ (R07763, EC 1.1.1.100). Catalysed by 3-oxoacyl-[acyl-carrier protein] reductase: PQG02_19550, PQG02_34950.
  (3R)-3-Hydroxyoctadecanoyl-[acyl-carrier protein] <=> (2E)-Octadecenoyl-[acp]. (3R)-3-Hydroxyoctadecanoyl-[acyl-carrier protein] <=> (2E)-Octadecenoyl-[acp] + H2O (R07764, EC 2.3.1.-, 4.2.1.-). Catalysed by 3-hydroxyacyl-[acyl-carrier-protein] dehydratase: fabZ.
  (2E)-Octadecenoyl-[acp] <=> Octadecanoyl-[acyl-carrier protein]. (2E)-Octadecenoyl-[acp] + NADH + H+ <=> Octadecanoyl-[acyl-carrier protein] + NAD+ (R07765, EC 1.3.1.9). Catalysed by enoyl-[acyl-carrier protein] reductase I: fabI.
  2,5-Dichloro-4-oxohex-2-enedioate <=> 2,5-Dichloro-carboxymethylenebut-2-en-4-olide. 2,5-Dichloro-carboxymethylenebut-2-en-4-olide + H2O <=> 2,5-Dichloro-4-oxohex-2-enedioate (R06835, EC 3.1.1.45). Catalysed by carboxymethylenebutenolidase: PQG02_07825.
  L-Glutamate <=> L-Glutamine. L-Glutamine + H2O <=> L-Glutamate + Ammonia (R00256, EC 3.5.1.2, 6.3.5.5). Catalysed by glutaminase: glsA (PQG02_23425), glsA (PQG02_27520); carbamoyl-phosphate synthase large subunit: carB; carbamoyl-phosphate synthase small subunit: carA; phosphoribosylformylglycinamidine synthase subunit PurQ / glutaminase: purQ.
  L-Glutamate <=> D-Glutamate (R00260, EC 5.1.1.3). Catalysed by glutamate racemase: murI (PQG02_10170).
  L-Glutamate <=> (S)-1-Pyrroline-5-carboxylate. (S)-1-Pyrroline-5-carboxylate + NAD+ + 2 H2O <=> L-Glutamate + NADH + H+ (R00707, EC 1.2.1.88). Catalysed by RHH-type transcriptional regulator, proline utilization regulon repressor / proline dehydrogenase / delta 1-pyrroline-5-carboxylate dehydrogenase: pruA.
  L-erythro-4-Hydroxyglutamate <=> L-1-Pyrroline-3-hydroxy-5-carboxylate. L-1-Pyrroline-3-hydroxy-5-carboxylate + NAD+ + 2 H2O <=> L-erythro-4-Hydroxyglutamate + NADH + H+ (R04444, EC 1.2.1.88). Catalysed by RHH-type transcriptional regulator, proline utilization regulon repressor / proline dehydrogenase / delta 1-pyrroline-5-carboxylate dehydrogenase: pruA.
  L-erythro-4-Hydroxyglutamate <=> L-1-Pyrroline-3-hydroxy-5-carboxylate. L-1-Pyrroline-3-hydroxy-5-carboxylate + NADP+ + 2 H2O <=> L-erythro-4-Hydroxyglutamate + NADPH + H+ (R04445, EC 1.2.1.88). Catalysed by RHH-type transcriptional regulator, proline utilization regulon repressor / proline dehydrogenase / delta 1-pyrroline-5-carboxylate dehydrogenase: pruA.
  L-erythro-4-Hydroxyglutamate <=> L-4-Hydroxyglutamate semialdehyde. L-erythro-4-Hydroxyglutamate + NADH + H+ <=> L-4-Hydroxyglutamate semialdehyde + NAD+ + H2O (R05051, EC 1.2.1.88). Catalysed by RHH-type transcriptional regulator, proline utilization regulon repressor / proline dehydrogenase / delta 1-pyrroline-5-carboxylate dehydrogenase: pruA.
  Glyoxylate <=> Glycolate. Glycolate + Acceptor <=> Glyoxylate + Reduced acceptor (R00476, EC 1.1.99.14). Catalysed by glycolate dehydrogenase FAD-linked subunit: glcD.
  L-Serine + Glyoxylate <=> Glycine + Hydroxypyruvate. L-Serine + Pyruvate <=> Hydroxypyruvate + L-Alanine (R00585, EC 2.6.1.51). Catalysed by alanine-glyoxylate transaminase / serine-glyoxylate transaminase / serine-pyruvate transaminase: PQG02_07615.
  Acetate <=> Acetyl adenylate. ATP + Acetate <=> Diphosphate + Acetyl adenylate (R00316, EC 6.2.1.1). Catalysed by acetyl-CoA synthetase: acs.
  Acetyl adenylate <=> Acetyl-CoA. Acetyl adenylate + CoA <=> AMP + Acetyl-CoA (R00236, EC 6.2.1.1). Catalysed by acetyl-CoA synthetase: acs.
  Pyruvate <=> (S)-Lactate. (S)-Lactate + NAD+ <=> Pyruvate + NADH + H+ (R00703, EC 1.1.1.27). Catalysed by L-lactate dehydrogenase: PQG02_06065.
  D-Alanine <=> D-Alanyl-D-alanine. ATP + 2 D-Alanine <=> ADP + Orthophosphate + D-Alanyl-D-alanine (R01150, EC 6.3.2.4). Catalysed by D-alanine-D-alanine ligase: PQG02_22000.
  Pyruvate <=> Mercaptopyruvate. Mercaptopyruvate + Thioredoxin <=> Hydrogen sulfide + Pyruvate + Thioredoxin disulfide (R03105, EC 2.8.1.2). Catalysed by thiosulfate/3-mercaptopyruvate sulfurtransferase: PQG02_30745.
  Phosphoenolpyruvate <=> Pyruvate. Nucleoside triphosphate + Pyruvate <=> NDP + Phosphoenolpyruvate (R02320, EC 2.7.1.40). Catalysed by pyruvate kinase: pyk.

This pathway is Metabolic pathways - Nostoc sp. UHCC 0926.
KEGG pathway nosq01100
